Fatty acid oxidation in Escherichia coli KTE130
Subsystem of AGORA2 Escherichia coli KTE130, a genome-scale metabolic model of Escherichia coli KTE130, version 2.01. It holds 21 reactions and 22 genes.

- Acetyl-CoA + Butanoyl-CoA <=> 3-Oxohexanoyl-CoA + CoA in the cytosol. acetyl-CoA C-acyltransferase (butanoyl-CoA) (r) (EC 2.3.1.16), encoded by (A1YG_RS00795 or A1YG_RS09365 or WP_000438725.1 or WP_000531952.1 or A1YG_RS08755) or (A1YG_RS08755 or A1YG_RS00795 or A1YG_RS06290 or WP_000786547.1 or WP_000656030.1 or A1YG_RS09365).
- Acetyl-CoA + Hexanoyl-CoA (n-C6:0CoA) <=> 3-Oxooctanoyl-CoA + CoA in the cytosol. acetyl-CoA C-acyltransferase (hexanoyl-CoA) (r) (EC 2.3.1.16), encoded by WP_000531952.1 or A1YG_RS08755 or A1YG_RS00795 or A1YG_RS09365 or WP_000438725.1.
- Acetyl-CoA + Octanoyl-CoA (n-C8:0CoA) <=> 3-Oxodecanoyl-CoA + CoA in the cytosol. acetyl-CoA C-acyltransferase (octanoyl-CoA) (r) (EC 2.3.1.16), encoded by A1YG_RS09365 or WP_000438725.1 or A1YG_RS00795 or A1YG_RS08755 or WP_000531952.1.
- Acetyl-CoA + Decanoyl-CoA (n-C10:0CoA) <=> 3-Oxododecanoyl-CoA + CoA in the cytosol. acetyl-CoA C-acyltransferase (decanoyl-CoA) (r) (EC 2.3.1.16), encoded by WP_000531952.1 or A1YG_RS08755 or WP_000438725.1 or A1YG_RS09365 or A1YG_RS00795.
- Acetyl-CoA + Dodecanoyl-CoA (n-C12:0CoA) <=> 3-Oxotetradecanoyl-CoA + CoA in the cytosol. acetyl-CoA C-acyltransferase (dodecanoyl-CoA) (r) (EC 2.3.1.16), encoded by WP_000531952.1 or A1YG_RS08755 or A1YG_RS00795 or WP_000438725.1 or A1YG_RS09365.
- Acetyl-CoA + Tetradecanoyl-CoA (n-C14:0CoA) <=> 3-oxopalmitoyl-CoA(4-) + CoA in the cytosol. acetyl-CoA C-acyltransferase (tetradecanoyl-CoA) (r) (EC 2.3.1.16), encoded by WP_000438725.1 or A1YG_RS09365 or A1YG_RS00795 or WP_000531952.1 or A1YG_RS08755.
- H2O + O-Acylcarnitine <=> R total + L-Carnitine + H+ in the cytosol. O-Acylcarnitine acylhydrolase, encoded by WP_000815435.1 or A1YG_RS17705.
- L-Carnitine + crotonobetainyl-CoA <=> L-Carnitinyl-CoA + crotonobetaine in the cytosol. crotonobetainyl-CoA: carnitine CoA transferase (EC 2.8.3.21), encoded by A1YG_RS21860.
- gamma-butyrobetainyl-CoA + NAD+ <=> crotonobetainyl-CoA + H+ + NADH in the cytosol. Butyrobetainyl-CoA conversion to crotonobetainyl-CoA, no gene assigned.
- cis,cis-11,14-eicosadienoyl-CoA + H2O => CoA + Cis,Cis-11,14-Eicosadienoic Acid + H+ in the cytosol. Acylcoa Hydrolase, Cis, Cis-11, 14-Eicosadienoyl Coenzyme A, encoded by A1YG_RS09715 or A1YG_RS19465.
- (13Z,16Z)-Docosadi-13,16-enoyl-CoA + H2O <=> CoA + 13,16-Docosadienoic acid + 2 H+ in the cytosol. (13Z,16Z)-Docosadi-13,16-enoyl-CoA hydrolase, encoded by A1YG_RS19465 or A1YG_RS09715.
- H2O + Octanoyl-ACP (n-C8:0ACP) => acyl carrier protein + H+ + octanoate (n-C8:0) in the cytosol. fatty-acyl-ACP hydrolase (EC 3.1.2.21), encoded by A1YG_RS19465 or A1YG_RS09715.
- acyl carrier protein + Acetyl-CoA <=> Acetyl-ACP + CoA in the cytosol. Acetyl Coenzyme A Acp Transacylase (EC 2.3.1.38), encoded by A1YG_RS15720 and A1YG_RS15740.
- Decanoyl-ACP (n-C10:0ACP) + H2O <=> acyl carrier protein + caprate + H+ in the cytosol. fatty-acyl-ACP hydrolase, encoded by A1YG_RS19465 or A1YG_RS09715.
- acyl carrier protein + Malonyl-CoA <=> CoA + Malonyl-[acyl-carrier protein] in the cytosol. Malonyl Coenzyme A-Acp Transacylase (EC 2.3.1.85), encoded by A1YG_RS15735.
- (S)-3-Hydroxyacyl-CoA + NAD+ <=> 3-Oxoacyl-CoA + H+ + NADH in the cytosol. (3S)-3-Hydroxyacyl-CoA:NAD+ oxidoreductase, encoded by A1YG_RS00790 or A1YG_RS08760.
- clupanodonyl CoA + H2O => clupanodonic acid + CoA + H+ in the cytosol. Palmitoyl Coenzyme A Hydrolase (EC 3.1.2.2), encoded by A1YG_RS19465 or A1YG_RS09715.
- 11Z,14Z,17Z-Eicosatrienoyl Coenzyme A + H2O => 11,14,17-Eicosatrienoic acid + CoA + H+ in the cytosol. Palmitoyl Coenzyme A Hydrolase (EC 3.1.2.2), encoded by A1YG_RS09715 or A1YG_RS19465.
- adrenyl coenzyme A + H2O => adrenic acid + CoA + H+ in the cytosol. Palmitoyl Coenzyme A Hydrolase (EC 3.1.2.2), encoded by A1YG_RS19465 or A1YG_RS09715.
- O2 + Palmitoyl-CoA (n-C16:0CoA) + All-trans-Retinol => Retinyl Palmitate + CoA + H2O in the cytosol. Palmitoyl-CoA:retinol O-acyltransferase, encoded by WP_016248082.1 or A1YG_RS08975 or WP_000086722.1.
- H2O + leukotriene C4(2-) <=> L-glutamate + Leukotriene D4 in the cytosol. (5-Glutamyl)-Peptide:Amino-Acid 5-Glutamyltransferase Arachidonic Acid Metabolism (EC 3.4.19.14), encoded by WP_000513775.1.